Glutathione metabolism in Carnobacterium maltaromaticum
Subsystem of Carnobacterium_maltaromaticum_A42_bc86_testmultiplegenomes (TheMEMOLab/SalmonMicrobialGenomeAtlas_SMGA), a genome-scale metabolic model of Carnobacterium maltaromaticum. It holds 5 reactions and 9 genes.
The model file names no subsystems; reactions are grouped by the subsystem or pathway that their identifiers have in BiGG, VMH, KEGG or MetaCyc, so a group may be only a fragment of its pathway.

reaction | equation | compartment | EC | gene rule | PMID
L cysteinylglycine dipeptidase | H2O + Cys Gly <-> Glycine + L-Cysteine | cytosol | 3.4.11.1, 3.4.11.2, 3.4.11.23 | (Carnobacterium_maltaromaticum_A42_bc86__testmultiplegenomes.RAST.CDS.1023 or Carnobacterium_maltaromaticum_A42_bc86__testmultiplegenomes.RAST.CDS.3149) or Carnobacterium_maltaromaticum_A42_bc86__testmultiplegenomes.RAST.CDS.2717 | -
L glutamate L cysteine gamma ligase ADP forming | ATP + L-Glutamate + L-Cysteine -> ADP + Phosphate + H+ + Gamma-L-Glutamyl-L-cysteine | cytosol | 6.3.2.2 | Carnobacterium_maltaromaticum_A42_bc86__testmultiplegenomes.RAST.CDS.1675 or Carnobacterium_maltaromaticum_A42_bc86__testmultiplegenomes.RAST.CDS.1676 | -
gamma L glutamyl L cysteine glycine ligase ADP forming | ATP + Glycine + Gamma-L-Glutamyl-L-cysteine -> ADP + Phosphate + H+ + Reduced glutathione | cytosol | 6.3.2.3 | Carnobacterium_maltaromaticum_A42_bc86__testmultiplegenomes.RAST.CDS.1676 or Carnobacterium_maltaromaticum_A42_bc86__testmultiplegenomes.RAST.CDS.1675 | -
glutathione NADP plus oxidoreductase | NADP+ + 2 Reduced glutathione <-> H+ + NADPH + Oxidized glutathione | cytosol | 1.6.4.2, 1.8.1.7 | Carnobacterium_maltaromaticum_A42_bc86__testmultiplegenomes.RAST.CDS.3496 or Carnobacterium_maltaromaticum_A42_bc86__testmultiplegenomes.RAST.CDS.3495 or Carnobacterium_maltaromaticum_A42_bc86__testmultiplegenomes.RAST.CDS.3493 | -
glutathione hydrogen peroxide oxidoreductase | Hydrogen peroxide + 2 Reduced glutathione -> 2 H2O + Oxidized glutathione | cytosol | 1.11.1.9 | Carnobacterium_maltaromaticum_A42_bc86__testmultiplegenomes.RAST.CDS.4399 | -